Pathway: Valine, leucine and isoleucine biosynthesis - Yersinia pestis Harbin35
KEGG pathway ypj00290
Organism: Yersinia pestis Harbin35 (Prokaryotes > Bacteria > Enterobacteria > Yersinia)
Genes are placed on KEGG's reference pathway by orthology. The organism may not use every step.
Class: Metabolism > Amino acid metabolism

[Valine/isoleucine biosynthesis, pyruvate => valine / 2-oxobutanoate => isoleucine (module M00019, complete in this genome)]
(1) Pyruvate => (S)-2-Acetolactate. (S)-2-Acetolactate + CO2 <=> 2 Pyruvate (R00226, EC 2.2.1.6). Catalysed by acetolactate synthase I/II/III large subunit: ilvB (CH55_2278), ilvB (CH55_3111), ilvB (CH55_374); acetolactate synthase I/III small subunit: ilvN (CH55_2279), ilvN (CH55_375); acetolactate synthase II small subunit: ilvM (CH55_3112).
(2) (S)-2-Acetolactate <=> 3-Hydroxy-3-methyl-2-oxobutanoic acid (R05071, EC 1.1.1.86). Catalysed by ketol-acid reductoisomerase: ilvC (CH55_3123).
(3) 3-Hydroxy-3-methyl-2-oxobutanoic acid <=> (R)-2,3-Dihydroxy-3-methylbutanoate. (R)-2,3-Dihydroxy-3-methylbutanoate + NADP+ <=> 3-Hydroxy-3-methyl-2-oxobutanoic acid + NADPH + H+ (R04440, EC 1.1.1.86). Catalysed by ketol-acid reductoisomerase: ilvC.
- Alternative to steps 2-3: (S)-2-Acetolactate => (R)-2,3-Dihydroxy-3-methylbutanoate. (R)-2,3-Dihydroxy-3-methylbutanoate + NADP+ <=> (S)-2-Acetolactate + NADPH + H+ (R04439, EC 1.1.1.86). Catalysed by ketol-acid reductoisomerase: ilvC.
(4) (R)-2,3-Dihydroxy-3-methylbutanoate => 3-Methyl-2-oxobutanoic acid. (R)-2,3-Dihydroxy-3-methylbutanoate <=> 3-Methyl-2-oxobutanoic acid + H2O (R04441, EC 4.2.1.9). Catalysed by dihydroxy-acid dehydratase: CH55_3114, CH55_3115.
(5) 3-Methyl-2-oxobutanoic acid => L-Valine. L-Valine + 2-Oxoglutarate <=> 3-Methyl-2-oxobutanoic acid + L-Glutamate (R01214, EC 2.6.1.42). Catalysed by branched-chain amino acid aminotransferase: ilvE (CH55_3113).
(6) New starting compound: 2-Oxobutanoate => (S)-2-Aceto-2-hydroxybutanoate. Pyruvate + 2-Oxobutanoate <=> (S)-2-Aceto-2-hydroxybutanoate + CO2 (R08648, EC 2.2.1.6). Catalysed by acetolactate synthase I/II/III large subunit: ilvB; acetolactate synthase I/III small subunit: ilvN; acetolactate synthase II small subunit: ilvM.
(7) (S)-2-Aceto-2-hydroxybutanoate <=> (R)-3-Hydroxy-3-methyl-2-oxopentanoate (R05069, EC 1.1.1.86). Catalysed by ketol-acid reductoisomerase: ilvC.
(8) (R)-3-Hydroxy-3-methyl-2-oxopentanoate <=> (R)-2,3-Dihydroxy-3-methylpentanoate. (R)-2,3-Dihydroxy-3-methylpentanoate + NADP+ <=> (R)-3-Hydroxy-3-methyl-2-oxopentanoate + NADPH + H+ (R05068, EC 1.1.1.86). Catalysed by ketol-acid reductoisomerase: ilvC.
(9) (R)-2,3-Dihydroxy-3-methylpentanoate => (S)-3-Methyl-2-oxopentanoic acid. (R)-2,3-Dihydroxy-3-methylpentanoate <=> (S)-3-Methyl-2-oxopentanoic acid + H2O (R05070, EC 4.2.1.9). Catalysed by dihydroxy-acid dehydratase: CH55_3114, CH55_3115.
(10) (S)-3-Methyl-2-oxopentanoic acid => L-Isoleucine. L-Isoleucine + 2-Oxoglutarate <=> (S)-3-Methyl-2-oxopentanoic acid + L-Glutamate (R02199, EC 2.6.1.42). Catalysed by branched-chain amino acid aminotransferase: ilvE.

[Leucine biosynthesis, 2-oxoisovalerate => 2-oxoisocaproate (module M00432, complete in this genome)]
(1) 3-Methyl-2-oxobutanoic acid + Acetyl-CoA => alpha-Isopropylmalate. alpha-Isopropylmalate + CoA <=> Acetyl-CoA + 3-Methyl-2-oxobutanoic acid + H2O (R01213, EC 2.3.3.13). Catalysed by 2-isopropylmalate synthase: leuA (CH55_2272).
(2) alpha-Isopropylmalate <=> (2R,3S)-3-Isopropylmalate. alpha-Isopropylmalate <=> 2-Isopropylmaleate + H2O (R03968, EC 4.2.1.33). Catalysed by 3-isopropylmalate/(R)-2-methylmalate dehydratase large subunit: leuC (CH55_2270); 3-isopropylmalate/(R)-2-methylmalate dehydratase small subunit: leuD (CH55_2269). Then: (2R,3S)-3-Isopropylmalate <=> 2-Isopropylmaleate + H2O (R04001, EC 4.2.1.33). Catalysed by 3-isopropylmalate/(R)-2-methylmalate dehydratase large subunit: leuC; 3-isopropylmalate/(R)-2-methylmalate dehydratase small subunit: leuD.
(3) (2R,3S)-3-Isopropylmalate => 4-Methyl-2-oxopentanoate. (2R,3S)-3-Isopropylmalate + NAD+ <=> (2S)-2-Isopropyl-3-oxosuccinate + NADH + H+ (R04426, EC 1.1.1.85). Catalysed by 3-isopropylmalate dehydrogenase: leuB (CH55_2271). Then: 4-Methyl-2-oxopentanoate + CO2 <=> (2S)-2-Isopropyl-3-oxosuccinate (R01652). Non-enzymatic.

[Isoleucine biosynthesis, pyruvate => 2-oxobutanoate (module M00535, partly present)]
(1) Pyruvate => (R)-2-Methylmalate. Reaction R07399. No gene is listed for this step.
(2) (R)-2-Methylmalate => 2-Methylmaleate. (R)-2-Methylmalate <=> 2-Methylmaleate + H2O (R03896, EC 4.2.1.35). Catalysed by 3-isopropylmalate/(R)-2-methylmalate dehydratase large subunit: leuC; 3-isopropylmalate/(R)-2-methylmalate dehydratase small subunit: leuD.
(3) 2-Methylmaleate => D-erythro-3-Methylmalate. 2-Methylmaleate + H2O <=> D-erythro-3-Methylmalate (R03898, EC 4.2.1.35). Catalysed by 3-isopropylmalate/(R)-2-methylmalate dehydratase large subunit: leuC; 3-isopropylmalate/(R)-2-methylmalate dehydratase small subunit: leuD.
(4) D-erythro-3-Methylmalate => 2-Oxobutanoate. 2-Oxobutanoate + CO2 + NADH + H+ <=> D-erythro-3-Methylmalate + NAD+ (R00994, EC 1.1.1.85). Catalysed by 3-isopropylmalate dehydrogenase: leuB.

[Further reactions]
- L-Threonine => 2-Oxobutanoate. L-Threonine <=> 2-Oxobutanoate + Ammonia (R00996, EC 4.3.1.19). Catalysed by threonine dehydratase: CH55_2770, ilvA (CH55_3116).
- 3-Methyl-2-oxobutanoic acid <=> L-Valine. L-Valine + Pyruvate <=> 3-Methyl-2-oxobutanoic acid + L-Alanine (R01215, EC 2.6.1.66). Catalysed by valine--pyruvate aminotransferase: CH55_2763; alanine-synthesizing transaminase: CH55_53.
- L-Leucine <=> 4-Methyl-2-oxopentanoate. L-Leucine + 2-Oxoglutarate <=> 4-Methyl-2-oxopentanoate + L-Glutamate (R01090, EC 2.6.1.42). Catalysed by branched-chain amino acid aminotransferase: ilvE.

[Modules complete in this genome]
- Valine/isoleucine biosynthesis, pyruvate => valine / 2-oxobutanoate => isoleucine (M00019)
- Isoleucine biosynthesis, threonine => 2-oxobutanoate => isoleucine (M00570)
- Leucine biosynthesis, 2-oxoisovalerate => 2-oxoisocaproate (M00432)
